Path2Models BMID000000142348: Carbon fixation in photosynthetic organisms
Organism: Bordetella parapertussis (strain Bpp5)
19 reactions and 18 genes.
The model assigns no subsystems; reactions are grouped by the KEGG pathway of their KEGG reaction, so a group may be only a fragment of its pathway. Arrows are two-way because the pipeline did not curate directions.

- D-fructofuranose 1,6-bisphosphate(4-) <-> D-glyceraldehyde 3-phosphate + glycerone phosphate in the intracellular. D-fructose-1,6-bisphosphate D-glyceraldehyde-3-phosphate-lyase (glycerone-phosphate-forming) (EC 4.1.2.13), encoded by BN117_3460.
- H(+) + NADH(2-) + 3-phosphonato-D-glyceroyl phosphate(4-) <-> D-glyceraldehyde 3-phosphate + NAD(+) + phosphate in the intracellular. D-glyceraldehyde-3-phosphate:NAD+ oxidoreductase (phosphorylating) (EC 1.2.1.12, 1.2.1.13, 1.2.1.59), encoded by BN117_3487.
- glycerone phosphate <-> D-glyceraldehyde 3-phosphate in the intracellular. D-glyceraldehyde-3-phosphate aldose-ketose-isomerase (EC 5.3.1.1), encoded by BN117_3389.
- sedoheptulose 7-phosphate(2-) + D-glyceraldehyde 3-phosphate <-> D-xylulose 5-phosphate(2-) + D-ribose 5-phosphate in the intracellular. Sedoheptulose-7-phosphate:D-glyceraldehyde-3-phosphate glycolaldehyde transferase (EC 2.2.1.1), encoded by BN117_3488.
- D-ribulose 5-phosphate(2-) <-> D-ribose 5-phosphate in the intracellular. D-ribose-5-phosphate aldose-ketose-isomerase (EC 5.3.1.20, 5.3.1.6), encoded by BN117_1718.
- D-xylulose 5-phosphate(2-) <-> D-ribulose 5-phosphate(2-) in the intracellular. D-Ribulose-5-phosphate 3-epimerase (EC 5.1.3.1), encoded by BN117_4224.
- D-xylulose 5-phosphate(2-) + D-erythrose 4-phosphate(2-) <-> D-glyceraldehyde 3-phosphate + beta-D-fructofuranose 6-phosphate(2-) in the intracellular. D-Fructose 6-phosphate:D-glyceraldehyde-3-phosphate glycolaldehyde transferase (EC 2.2.1.1), encoded by BN117_3488.
- H(+) + 3-phosphonato-D-glyceroyl phosphate(4-) + NADPH <-> NADP(+) + D-glyceraldehyde 3-phosphate + phosphate in the intracellular. D-glyceraldehyde-3-phosphate:NADP+ oxidoreductase (phosphorylating) (EC 1.2.1.13, 1.2.1.59), encoded by BN117_3487.
- CO(2) + pyruvate + NADPH <-> NADP(+) + (S)-malate in the intracellular. (S)-Malate:NADP+ oxidoreductase(oxaloacetate-decarboxylating) (EC 1.1.1.38, 1.1.1.39, 1.1.1.40, 4.1.1.3), encoded by BN117_0870 or BN117_3185 or BN117_3492.
- H(+) + NADH(2-) + oxaloacetate <-> NAD(+) + (S)-malate in the intracellular. (S)-malate:NAD+ oxidoreductase (EC 1.1.1.299, 1.1.1.37, 1.1.1.38), encoded by BN117_3196.
- NAD(+) + (S)-malate <-> NADH(2-) + CO(2) + pyruvate in the intracellular. (S)-malate:NAD+ oxidoreductase (decarboxylating) (EC 1.1.1.38, 1.1.1.39, 1.1.1.40, 4.1.1.3), encoded by BN117_0870 or BN117_3185 or BN117_3492.
- H(+) + oxaloacetate + phosphate <-> CO(2) + H2O + phosphoenolpyruvate in the intracellular. phosphate:oxaloacetate carboxy-lyase (adding phosphate;phosphoenolpyruvate-forming) (EC 4.1.1.31), encoded by BN117_0415 or BN117_2348.
- CO(2) + ADP + phosphoenolpyruvate <-> ATP + oxaloacetate in the intracellular. ATP:oxaloacetate carboxy-lyase (transphosphorylating;phosphoenolpyruvate-forming) (EC 4.1.1.49), encoded by BN117_0415 or BN117_2348.
- oxaloacetate + L-glutamate <-> 2-oxoglutarate + L-aspartate(1-) in the intracellular. L-Aspartate:2-oxoglutarate aminotransferase (EC 2.6.1.1), encoded by BN117_3058 or BN117_3133 or BN117_3743.
- pyruvate + L-glutamate <-> 2-oxoglutarate + L-alanine zwitterion in the intracellular. L-Alanine:2-oxoglutarate aminotransferase (EC 2.6.1.2), encoded by BN117_4271 or BN117_3058 or BN117_3133 or BN117_3743.
- H(+) + oxaloacetate + NADPH <-> NADP(+) + (S)-malate in the intracellular. (S)-malate:NADP+ oxidoreductase (EC 1.1.1.299, 1.1.1.82), encoded by BN117_3196.
- H2O + D-fructofuranose 1,6-bisphosphate(4-) <-> beta-D-fructofuranose 6-phosphate(2-) + phosphate in the intracellular. D-Fructose-1,6-bisphosphate 1-phosphohydrolase (EC 3.1.3.11), encoded by BN117_1808.
- D-erythrose 4-phosphate(2-) + glycerone phosphate <-> sedoheptulose 1,7-bisphosphate(4-) in the intracellular. Sedoheptulose 1,7-bisphosphate D-glyceraldehyde-3-phosphate-lyase (EC 4.1.2.-, 4.1.2.13), encoded by BN117_3460.
- 3-phosphonato-D-glyceroyl phosphate(4-) + ADP <-> 3-phospho-D-glycerate + ATP in the intracellular. ATP:3-phospho-D-glycerate 1-phosphotransferase (EC 2.7.2.3), encoded by BN117_3486.